One subsystem of gapfilled_cpd15533_c0 (C-CoMP-STC/GEM-mit1002), a genome-scale metabolic model of an organism or community that the file does not name: 5 reactions and 4 genes.
The model file names no subsystems; reactions are grouped by the subsystem or pathway that their identifiers have in BiGG, VMH, KEGG or MetaCyc, so a group may be only a fragment of its pathway.

1. 3-Oxopropanoate:NAD+ oxidoreductase (decarboxylating, CoA-acetylating), EC 1.2.1.18, 1.2.1.27
   NAD + CoA + 3-Oxopropanoate ⇌ NADH + CO2 + Acetyl-CoA  (cytosol)
   Genes: 3217

2. 3-aminopropanal:NAD+ oxidoreductase, EC 1.2.1.-, 1.2.1.19, 1.2.1.3
   NADH + 2 H+ + beta-Alanine ⇌ H2O + NAD + 3-Aminopropanal  (cytosol)
   Genes: 517 or 3212

3. (R)-Pantoate:beta-alanine ligase (AMP-forming), EC 6.3.2.1
   ATP + beta-Alanine + Pantoate → PPi + AMP + 2 H+ + PAN  (cytosol)
   Genes: 3574

4. beta-alanine:2-oxoglutarate aminotransferase, EC 2.6.1.19, 2.6.1.55
   2-Oxoglutarate + beta-Alanine ⇌ L-Glutamate + 3-Oxopropanoate  (cytosol)

5. L-Alanine:3-oxopropanoate aminotransferase, EC 2.6.1.18
   L-Alanine + 3-Oxopropanoate ⇌ Pyruvate + beta-Alanine  (cytosol)

Subsystem: beta-Alanine metabolism